Nucleotide interconversion in an organism or community that the file does not name
Subsystem of Skeletal Muscle ['T1(81414)'] (ACabbia/tissueModels-distance), a genome-scale metabolic model of an organism or community that the file does not name. It holds 5 reactions and 8 genes.
The model file names no subsystems; reactions are grouped by the subsystem or pathway that their identifiers have in BiGG, VMH, KEGG or MetaCyc, so a group may be only a fragment of its pathway.

1. 2-Deoxyadenosine 5-diphosphate:oxidized-thioredoxin 2-oxidoreductase Purine metabolism EC:1.17.4.1
   dATP(4-) + water + thioredoxin disulfide → ATP(4-) + thioredoxin  (cytoplasm)
   Genes: HGNC:10451 and HGNC:10452 and HGNC:17296

2. ATP:AMP phosphotransferase Purine metabolism EC:2.7.4.11
   ATP(4-) + dAMP(2-) ⇌ ADP(3-) + dADP(3-)  (cytoplasm)
   Genes: HGNC:20091 or HGNC:361 or HGNC:362 or HGNC:363 or HGNC:365

3. ATP:deoxyguanosine 5-phosphotransferase Purine metabolism EC:2.7.1.113
   ATP(4-) + 2'-deoxyguanosine → ADP(3-) + dGMP(2-) + proton  (cytoplasm)

4. 2-Deoxyadenosine 5-diphosphate:oxidized-thioredoxin 2-oxidoreductase Purine metabolism EC:1.17.4.1
   dCTP + water + thioredoxin disulfide ⇌ CTP(4-) + thioredoxin  (cytoplasm)
   Genes: HGNC:10451 and HGNC:10452 and HGNC:17296

5. Guanosine aminohydrolase EC:3.5.4.15
   guanosine + water + proton ⇌ ammonium + xanthosine  (cytoplasm)

Genes: HGNC:20091, HGNC:361, HGNC:362, HGNC:363, HGNC:365, HGNC:10451, HGNC:10452, HGNC:17296